SRR9220747.asm1 (Gibbons-Lab/2021_microbiome_course_data): Glutamate metabolism
Organism: an organism or community that the file does not name
7 reactions and 13 genes.
The model file names no subsystems; reactions are grouped by the subsystem or pathway that their identifiers have in BiGG, VMH, KEGG or MetaCyc, so a group may be only a fragment of its pathway.

reaction | equation | compartment | EC | gene rule | PMID
UDP N acetylglucosamine diphosphorylase | N-Acetyl-D-glucosamine 1-phosphate + H+ + UTP <-> Diphosphate + UDP-N-acetyl-D-galactosamine | cytosol | 2.7.7.23 | k141_33_363 | -
Glutamine synthetase | ATP + L-Glutamate + Ammonium -> ADP + L-Glutamine + H+ + Phosphate | cytosol | 6.3.1.2 | k141_19_13 or k141_22_57 | -
Glutaminase | L-Glutamine + H2O -> L-Glutamate + Ammonium | cytosol | 1.4.1.13, 1.4.7.1, 3.5.1.2, 3.5.1.38, 4.3.3.6, 6.3.4.2, 6.3.5.2, 6.3.5.4, 6.3.5.5 | k141_33_253 or k141_33_326 or k141_33_75 or k141_33_76 or (k141_16_100 and k141_16_101) | -
Glutamate dehydrogenase  NAD | L-Glutamate + H2O + Nicotinamide adenine dinucleotide <-> 2-Oxoglutarate + H+ + Nicotinamide adenine dinucleotide - reduced + Ammonium | cytosol | 1.4.1.2, 1.4.1.3, 1.4.1.4 | k141_23_40 | -
Glutamate dehydrogenase (NADP) | L-Glutamate + H2O + Nicotinamide adenine dinucleotide phosphate <-> 2-Oxoglutarate + H+ + Nicotinamide adenine dinucleotide phosphate - reduced + Ammonium | cytosol | 1.4.1.13, 1.4.1.3, 1.4.1.4 | k141_23_40 or (k141_23_79 and k141_33_325) | -
Glutamate synthase  NADH2 | 2-Oxoglutarate + L-Glutamine + H+ + Nicotinamide adenine dinucleotide - reduced -> 2 L-Glutamate + Nicotinamide adenine dinucleotide | cytosol | 1.4.1.14 | k141_18_32 or k141_33_325 or k141_33_326 or (k141_33_325 and k141_33_326) | -
Glutamate synthase (NADPH) | 2-Oxoglutarate + L-Glutamine + H+ + Nicotinamide adenine dinucleotide phosphate - reduced -> 2 L-Glutamate + Nicotinamide adenine dinucleotide phosphate | cytosol | 1.4.1.13 | k141_18_32 or k141_33_325 or k141_33_326 or (k141_23_79 and k141_33_325) or (k141_33_325 and k141_33_326) | -